One subsystem of GCA_002925905.1 (dienerlab/2026_strain_course), a genome-scale metabolic model of an organism or community that the file does not name: 114 reactions and 14 genes.

- ATP + CoA + Butyrate -> PPi + H+ + AMP + Butyryl-CoA in the cytosol. Butanoate:CoA ligase (AMP-forming) (EC 6.2.1.2, 6.2.1.3), encoded by PRDB01000002_1_336.
- ATP + CoA + Palmitate -> PPi + H+ + AMP + Palmitoyl-CoA in the cytosol. Palmitate:CoA ligase (AMP-forming) (EC 6.2.1.2, 6.2.1.3), encoded by PRDB01000002_1_336.
- ATP + CoA + fa1 -> PPi + AMP + fa1coa in the cytosol. FACOAL140(ISO) (EC 6.2.1.2, 6.2.1.3), encoded by PRDB01000002_1_336.
- ATP + CoA + fa4 -> PPi + AMP + fa4coa in the cytosol. FACOAL150(anteiso) (EC 6.2.1.2, 6.2.1.3), encoded by PRDB01000002_1_336.
- ATP + CoA + fa3 -> PPi + AMP + fa3coa in the cytosol. FACOAL150(ISO) (EC 6.2.1.2, 6.2.1.3), encoded by PRDB01000002_1_336.
- ATP + CoA + fa6 -> PPi + AMP + fa6coa in the cytosol. FACOAL160(ISO) (EC 6.2.1.2, 6.2.1.3), encoded by PRDB01000002_1_336.
- ATP + CoA + fa12 -> PPi + AMP + fa12coa in the cytosol. FACOAL170(anteiso) (EC 6.2.1.2, 6.2.1.3), encoded by PRDB01000002_1_336.
- ATP + CoA + fa11 -> PPi + AMP + fa11coa in the cytosol. FACOAL170(ISO) (EC 6.2.1.2, 6.2.1.3), encoded by PRDB01000002_1_336.
- H+ + NADH + (2E)-Dodecenoyl-[acp] -> NAD + Dodecanoyl-ACP in the cytosol. Dodecanoyl-[acyl-carrier protein]:malonyl-CoA C-acyltransferase(decarboxylating, oxoacyl- and enoyl-reducing) (EC 1.3.1.9), encoded by PRDB01000002_1_336 or PRDB01000021_1_31.
- H+ + Dodecanoyl-ACP + Malonyl-acyl-carrierprotein- -> CO2 + 3-oxotetradecanoyl-acp + ACP in the cytosol. dodecanoyl-[acyl-carrier-protein]:malonyl-[acyl-carrier-protein] C-acyltransferase (decarboxylating) (EC 2.3.1.179, 2.3.1.41), encoded by PRDB01000002_1_336 or PRDB01000009_1_46 or PRDB01000011_1_113 or PRDB01000011_1_117 or PRDB01000020_1_105.
- NADP + HMA <-> H+ + NADPH + 3-oxotetradecanoyl-acp in the cytosol. (3R)-3-Hydroxytetradecanoyl-[acyl-carrier-protein]:NADP+ oxidoreductase (EC 1.1.1.100), encoded by PRDB01000002_1_336 or PRDB01000004_1_486 or PRDB01000011_1_115.
- H2O + Dodecanoyl-ACP -> H+ + ACP + ddca in the cytosol. Dodecanoyl-[acyl-carrier-protein] hydrolase (EC 3.1.2.14), encoded by PRDB01000004_1_465 or PRDB01000010_1_166 or PRDB01000010_1_174 or PRDB01000031_1_36.
- ATP + CoA + ddca -> PPi + H+ + AMP + Lauroyl-CoA in the cytosol. acyl-coenzyme A ligase (EC 6.2.1.2, 6.2.1.3), encoded by PRDB01000002_1_336.
- (R)-3-Hydroxybutanoyl-[acyl-carrier protein] -> H2O + But-2-enoyl-[acyl-carrier protein] in the cytosol. (3R)-3-Hydroxybutanoyl-[acyl-carrier-protein] hydro-lyase (EC 4.2.1.59), encoded by PRDB01000001_1_1161 or PRDB01000017_1_95.
- H+ + NADH + But-2-enoyl-[acyl-carrier protein] -> NAD + Butyryl-ACP in the cytosol. Butyryl-[acyl-carrier protein]:malonyl-CoA C-acyltransferase(decarboxylating, oxoacyl- and enoyl-reducing) (EC 1.3.1.9), encoded by PRDB01000002_1_336 or PRDB01000021_1_31.
- H+ + Butyryl-ACP + Malonyl-acyl-carrierprotein- -> CO2 + 3-Oxohexanoyl-[acp] + ACP in the cytosol. butyryl-[acyl-carrier protein]:malonyl-[acyl-carrier-protein] C-acyltransferase (decarboxylating) (EC 2.3.1.179, 2.3.1.41), encoded by PRDB01000002_1_336 or PRDB01000009_1_46 or PRDB01000011_1_113 or PRDB01000011_1_117 or PRDB01000020_1_105.
- NADP + D-3-Hydroxyhexanoyl-[acp] <-> H+ + NADPH + 3-Oxohexanoyl-[acp] in the cytosol. (3R)-3-Hydroxyhexanoyl-[acyl-carrier-protein]:NADP+ oxidoreductase (EC 1.1.1.100), encoded by PRDB01000002_1_336 or PRDB01000004_1_486 or PRDB01000011_1_115.
- (R)-3-Hydroxyacyl-[acyl-carrier protein] <-> H2O + But-2-enoyl-[acyl-carrier protein] in the cytosol. 3-hydroxyacyl-[acyl-carrier-protein] dehydratase (n-C4:0) (EC 4.2.1.59), encoded by PRDB01000001_1_1161 or PRDB01000017_1_95.
- D-3-Hydroxyhexanoyl-[acp] <-> H2O + (2E)-Hexenoyl-[acp] in the cytosol. (3R)-3-Hydroxybutanoyl-[acyl-carrier-protein] hydro-lyase (EC 4.2.1.59), encoded by PRDB01000001_1_1161 or PRDB01000002_1_336 or PRDB01000017_1_95.
- H+ + NADH + (2E)-Hexenoyl-[acp] -> NAD + Hexanoyl-ACP in the cytosol. Hexanoyl-[acyl-carrier protein]:malonyl-CoA C-acyltransferase(decarboxylating, oxoacyl- and enoyl-reducing) (EC 1.3.1.9), encoded by PRDB01000002_1_336 or PRDB01000021_1_31.
- H+ + Hexanoyl-ACP + Malonyl-acyl-carrierprotein- -> CO2 + 3-oxooctanoyl-acp + ACP in the cytosol. hexanoyl-[acyl-carrier protein]:malonyl-[acyl-carrier-protein] C-acyltransferase (decarboxylating) (EC 2.3.1.179, 2.3.1.41), encoded by PRDB01000002_1_336 or PRDB01000009_1_46 or PRDB01000011_1_113 or PRDB01000011_1_117 or PRDB01000020_1_105.
- NADP + (R)-3-Hydroxyoctanoyl-[acyl-carrier protein] <-> H+ + NADPH + 3-oxooctanoyl-acp in the cytosol. (3R)-3-Hydroxyoctanoyl-[acyl-carrier-protein]:NADP+ oxidoreductase (EC 1.1.1.100), encoded by PRDB01000002_1_336 or PRDB01000004_1_486 or PRDB01000011_1_115.
- R-3-hydroxypalmitoyl-acyl-carrierprotein- <-> H2O + (2E)-Hexadecenoyl-[acp] in the cytosol. (3R)-3-Hydroxypalmitoyl-[acyl-carrier-protein] hydro-lyase (EC 4.2.1.59), encoded by PRDB01000001_1_1161 or PRDB01000002_1_336 or PRDB01000017_1_95.
- H+ + NADH + (2E)-Hexadecenoyl-[acp] -> NAD + hexadecanoyl-acp in the cytosol. Hexadecanoyl-[acyl-carrier protein]:malonyl-CoA C-acyltransferase(decarboxylating, oxoacyl- and enoyl-reducing) (EC 1.3.1.9), encoded by PRDB01000002_1_336 or PRDB01000021_1_31.
- H+ + NADH + (2E)-Hexadecenoyl-[acp] -> NAD + Palmitoyl-ACP in the cytosol. trans hexadecenoyl-[acp] reductase (EC 1.3.1.9), encoded by PRDB01000021_1_31.
- H+ + Malonyl-acyl-carrierprotein- + Palmitoyl-ACP -> CO2 + ACP + 3-Oxooctadecanoyl-[acyl-carrier protein] in the cytosol. 3-oxoacyl-[acyl-carrier-protein] synthase (n-C18:0) (EC 2.3.1.179, 2.3.1.41), encoded by PRDB01000009_1_46 or PRDB01000011_1_113 or PRDB01000020_1_105.
- H+ + NADPH + 3-Oxooctadecanoyl-[acyl-carrier protein] <-> NADP + R-3-Hydroxyoctadecanoyl-acyl-carrierprotein- in the cytosol. 3-oxoacyl-[acyl-carrier-protein] reductase (n-C18:0) (EC 1.1.1.100), encoded by PRDB01000004_1_486 or PRDB01000011_1_115.
- R-3-Hydroxyoctadecanoyl-acyl-carrierprotein- -> H2O + trans-octadec-2-enoyl-[acyl-carrier protein] in the cytosol. 3-hydroxyacyl-[acyl-carrier-protein] dehydratase (n-C18:0) (EC 4.2.1.59), encoded by PRDB01000001_1_1161 or PRDB01000017_1_95.
- (R)-3-Hydroxyoctanoyl-[acyl-carrier protein] -> H2O + (2E)-Octenoyl-[acp] in the cytosol. (3R)-3-Hydroxybutanoyl-[acyl-carrier-protein] hydro-lyase (EC 4.2.1.59), encoded by PRDB01000001_1_1161 or PRDB01000002_1_336 or PRDB01000017_1_95.
- H+ + NADH + (2E)-Octenoyl-[acp] -> NAD + Octanoyl-ACP in the cytosol. Octanoyl-[acyl-carrier protein]:malonyl-CoA C-acyltransferase(decarboxylating, oxoacyl- and enoyl-reducing) (EC 1.3.1.9), encoded by PRDB01000002_1_336 or PRDB01000021_1_31.
- H+ + Octanoyl-ACP + Malonyl-acyl-carrierprotein- -> CO2 + 3-oxodecanoyl-acp + ACP in the cytosol. Octanoyl-[acyl-carrier protein]:malonyl-[acyl-carrier-protein] C-acyltransferase (decarboxylating) (EC 2.3.1.179, 2.3.1.41), encoded by PRDB01000002_1_336 or PRDB01000009_1_46 or PRDB01000011_1_113 or PRDB01000011_1_117 or PRDB01000020_1_105.
- H+ + NADPH + 3-oxodecanoyl-acp -> NADP + (R)-3-Hydroxydecanoyl-[acyl-carrier protein] in the cytosol. (3R)-3-Hydroxydecanoyl-[acyl-carrier-protein]:NADP+ oxidoreductase (EC 1.1.1.100), encoded by PRDB01000002_1_336 or PRDB01000004_1_486 or PRDB01000011_1_115.
- (R)-3-Hydroxydecanoyl-[acyl-carrier protein] <-> H2O + (2E)-Decenoyl-[acp] in the cytosol. (3R)-3-Hydroxybutanoyl-[acyl-carrier-protein] hydro-lyase (EC 4.2.1.59), encoded by PRDB01000001_1_1161 or PRDB01000002_1_336 or PRDB01000017_1_95.
- H+ + NADH + (2E)-Decenoyl-[acp] -> NAD + Decanoyl-ACP in the cytosol. Decanoyl-[acyl-carrier protein]:malonyl-CoA C-acyltransferase(decarboxylating, oxoacyl- and enoyl-reducing) (EC 1.3.1.9), encoded by PRDB01000002_1_336 or PRDB01000021_1_31.
- H+ + Decanoyl-ACP + Malonyl-acyl-carrierprotein- -> CO2 + 3-oxododecanoyl-acp + ACP in the cytosol. Decanoyl-[acyl-carrier protein]:malonyl-[acyl-carrier-protein] C-acyltransferase (decarboxylating) (EC 2.3.1.179, 2.3.1.41), encoded by PRDB01000002_1_336 or PRDB01000009_1_46 or PRDB01000011_1_113 or PRDB01000011_1_117 or PRDB01000020_1_105.
- NADP + D-3-Hydroxydodecanoyl-[acp] <-> H+ + NADPH + 3-oxododecanoyl-acp in the cytosol. (3R)-3-Hydroxydodecanoyl-[acyl-carrier-protein]:NADP+ oxidoreductase (EC 1.1.1.100), encoded by PRDB01000002_1_336 or PRDB01000004_1_486 or PRDB01000011_1_115.
- H2O + Decanoyl-ACP -> H+ + ACP + Decanoate in the cytosol. fatty-acyl-ACP hydrolase (EC 3.1.2.14), encoded by PRDB01000010_1_174.
- ATP + CoA + Decanoate -> PPi + H+ + AMP + Decanoyl-CoA in the cytosol. fatty-acid--CoA ligase (decanoate), peroxisomal (EC 6.2.1.2, 6.2.1.3), encoded by PRDB01000002_1_336.
- H2O + Octanoyl-ACP -> H+ + ACP + octanoate in the cytosol. fatty-acyl-ACP hydrolase (EC 3.1.2.14), encoded by PRDB01000010_1_174.
- ATP + CoA + octanoate -> PPi + H+ + AMP + Octanoyl-CoA in the cytosol. octanoyl-CoA ligase (EC 6.2.1.2, 6.2.1.3), encoded by PRDB01000002_1_336.
- HMA <-> H2O + (2E)-Tetradecenoyl-[acp] in the cytosol. (3R)-3-Hydroxypalmitoyl-[acyl-carrier-protein] hydro-lyase (EC 4.2.1.59), encoded by PRDB01000001_1_1161 or PRDB01000002_1_336 or PRDB01000017_1_95.
- H+ + NADH + (2E)-Tetradecenoyl-[acp] -> NAD + Myristoyl-ACP in the cytosol. Tetradecanoyl-[acyl-carrier protein]:malonyl-CoA C-acyltransferase(decarboxylating, oxoacyl- and enoyl-reducing) (EC 1.3.1.9), encoded by PRDB01000002_1_336 or PRDB01000021_1_31.
- H+ + Myristoyl-ACP + Malonyl-acyl-carrierprotein- -> CO2 + 3-oxohexadecanoyl-acp + ACP in the cytosol. Tetradecanoyl-[acyl-carrier protein]:malonyl-[acyl-carrier-protein] C-acyltransferase (decarboxylating) (EC 2.3.1.179, 2.3.1.41), encoded by PRDB01000002_1_336 or PRDB01000009_1_46 or PRDB01000011_1_113 or PRDB01000011_1_117 or PRDB01000020_1_105.
- NADP + R-3-hydroxypalmitoyl-acyl-carrierprotein- <-> H+ + NADPH + 3-oxohexadecanoyl-acp in the cytosol. (3R)-3-Hydroxypalmitoyl-[acyl-carrier-protein]:NADP+ oxidoreductase (EC 1.1.1.100), encoded by PRDB01000002_1_336 or PRDB01000004_1_486 or PRDB01000011_1_115.
- H2O + Myristoyl-ACP -> H+ + ACP + Myristic acid in the cytosol. fatty-acyl-ACP hydrolase (EC 3.1.2.14), encoded by PRDB01000010_1_174.
- ATP + CoA + Myristic acid -> PPi + H+ + AMP + Myristoyl-CoA in the cytosol. acyl-coenzyme A ligase (EC 6.2.1.2, 6.2.1.3), encoded by PRDB01000002_1_336.
- NADP + (R)-3-Hydroxybutanoyl-[acyl-carrier protein] <-> H+ + NADPH + Acetoacetyl-ACP in the cytosol. (3R)-3-Hydroxybutanoyl-[acyl-carrier protein]:NADP+ oxidoreductase (EC 1.1.1.100), encoded by PRDB01000002_1_336 or PRDB01000004_1_486 or PRDB01000011_1_115.
- H+ + Malonyl-acyl-carrierprotein- + Acetyl-ACP -> CO2 + Acetoacetyl-ACP + ACP in the cytosol. Acyl-[acyl-carrier-protein]:malonyl-[acyl-carrier-protein] C-acyltransferase (decarboxylating) (EC 2.3.1.179, 2.3.1.41), encoded by PRDB01000002_1_336 or PRDB01000009_1_46 or PRDB01000011_1_113 or PRDB01000011_1_117 or PRDB01000020_1_105.
- H+ + NADPH + 4-methyl-3-oxo-hexanoyl-ACP <-> NADP + 4-methyl-3-hydroxy-hexanoyl-ACP in the cytosol. 4-methyl-3-oxo-hexanoyl-ACP:NADP+ oxidoreductase (EC 1.1.1.100), encoded by PRDB01000004_1_486 or PRDB01000011_1_115.
- H+ + NADPH + 6-methyl-3-oxo-octanoyl-ACP <-> NADP + 6-methyl-3-hydroxy-octanoyl-ACP in the cytosol. 6-methyl-3-oxo-octanoyl-ACP:NADP+ oxidoreductase (EC 1.1.1.100), encoded by PRDB01000004_1_486 or PRDB01000011_1_115.
- H+ + NADPH + 8-methyl-3-oxo-decanoyl-ACP <-> NADP + 8-methyl-3-hydroxy-decanoyl-ACP in the cytosol. 8-methyl-3-oxo-decanoyl-ACP:NADP+ oxidoreductase (EC 1.1.1.100), encoded by PRDB01000004_1_486 or PRDB01000011_1_115.
- H+ + NADPH + 10-methyl-3-oxo-dodecanoyl-ACP <-> NADP + 10-methyl-3-hydroxy-dodecanoyl-ACP in the cytosol. 10-methyl-3-oxo-dodecanoyl-ACP:NADP+ oxidoreductase (EC 1.1.1.100), encoded by PRDB01000004_1_486 or PRDB01000011_1_115.
- H+ + NADPH + 12-methyl-3-oxo-tetra-decanoyl-ACP <-> NADP + 12-methyl-3-hydroxy-tetra-decanoyl-ACP in the cytosol. 12-methyl-3-oxo-tetra-decanoyl-ACP:NADP+ oxidoreductase (EC 1.1.1.100), encoded by PRDB01000004_1_486 or PRDB01000011_1_115.
- H+ + NADPH + 14-methyl-3-oxo-hexa-decanoyl-ACP <-> NADP + 14-methyl-3-hydroxy-hexa-decanoyl-ACP in the cytosol. 14-methyl-3-oxo-hexa-decanoyl-ACP:NADP+ oxidoreductase (EC 1.1.1.100), encoded by PRDB01000004_1_486 or PRDB01000011_1_115.
- H+ + NADPH + 5-methyl-3-oxo-hexanoyl-ACP <-> NADP + 5-methyl-3-hydroxy-hexanoyl-ACP in the cytosol. 5-methyl-3-oxo-hexanoyl-ACP:NADP+ oxidoreductase (EC 1.1.1.100), encoded by PRDB01000004_1_486 or PRDB01000011_1_115.
- H+ + NADPH + 7-methyl-3-oxo-octanoyl-ACP <-> NADP + 7-methyl-3-hydroxy-octanoyl-ACP in the cytosol. 7-methyl-3-oxo-octanoyl-ACP:NADP+ oxidoreductase (EC 1.1.1.100), encoded by PRDB01000004_1_486 or PRDB01000011_1_115.
- H+ + NADPH + 9-methyl-3-oxo-decanoyl-ACP <-> NADP + 9-methyl-3-hydroxy-decanoyl-ACP in the cytosol. 9-methyl-3-oxo-decanoyl-ACP:NADP+ oxidoreductase (EC 1.1.1.100), encoded by PRDB01000004_1_486 or PRDB01000011_1_115.
- H+ + NADPH + 11-methyl-3-oxo-dodecanoyl-ACP <-> NADP + 11-methyl-3-hydroxy-dodecanoyl-ACP in the cytosol. 11-methyl-3-oxo-dodecanoyl-ACP:NADP+ oxidoreductase (EC 1.1.1.100), encoded by PRDB01000004_1_486 or PRDB01000011_1_115.
- H+ + NADPH + 13-methyl-3-oxo-tetra-decanoyl-ACP <-> NADP + 13-methyl-3-hydroxy-tetra-decanoyl-ACP in the cytosol. 13-methyl-3-oxo-tetra-decanoyl-ACP:NADP+ oxidoreductase (EC 1.1.1.100), encoded by PRDB01000004_1_486 or PRDB01000011_1_115.
- H+ + NADPH + 15-methyl-3-oxo-hexa-decanoyl-ACP <-> NADP + 15-methyl-3-hydroxy-hexa-decanoyl-ACP in the cytosol. 15-methyl-3-oxo-hexa-decanoyl-ACP:NADP+ oxidoreductase (EC 1.1.1.100), encoded by PRDB01000004_1_486 or PRDB01000011_1_115.
- H+ + NADPH + 4-methyl-3-oxo-pentanoyl-ACP <-> NADP + 4-methyl-3-hydroxy-pentanoyl-ACP in the cytosol. 4-methyl-3-oxo-pentanoyl-ACP:NADP+ oxidoreductase (EC 1.1.1.100), encoded by PRDB01000004_1_486 or PRDB01000011_1_115.
- H+ + NADPH + 6-methyl-3-oxo-heptanoyl-ACP <-> NADP + 6-methyl-3-hydroxy-heptanoyl-ACP in the cytosol. 6-methyl-3-oxo-heptanoyl-ACP:NADP+ oxidoreductase (EC 1.1.1.100), encoded by PRDB01000004_1_486 or PRDB01000011_1_115.
- H+ + NADPH + 8-methyl-3-oxo-nonanoyl-ACP <-> NADP + 8-methyl-3-hydroxy-nonanoyl-ACP in the cytosol. 8-methyl-3-oxo-nonanoyl-ACP:NADP+ oxidoreductase (EC 1.1.1.100), encoded by PRDB01000004_1_486 or PRDB01000011_1_115.
- H+ + NADPH + 10-methyl-3-oxo-undecanoyl-ACP <-> NADP + 10-methyl-3-hydroxy-undecanoyl-ACP in the cytosol. 10-methyl-3-oxo-undecanoyl-ACP:NADP+ oxidoreductase (EC 1.1.1.100), encoded by PRDB01000004_1_486 or PRDB01000011_1_115.
- H+ + NADPH + 12-methyl-3-oxo-tridecanoyl-ACP <-> NADP + 12-methyl-3-hydroxy-tridecanoyl-ACP in the cytosol. 12-methyl-3-oxo-tridecanoyl-ACP:NADP+ oxidoreductase (EC 1.1.1.100), encoded by PRDB01000004_1_486 or PRDB01000011_1_115.
- H+ + NADPH + 14-methyl-3-oxo-pentadecanoyl-ACP <-> NADP + 14-methyl-3-hydroxy-pentadecanoyl-ACP in the cytosol. 14-methyl-3-oxo-pentadecanoyl-ACP:NADP+ oxidoreductase (EC 1.1.1.100), encoded by PRDB01000004_1_486 or PRDB01000011_1_115.
- H+ + NADPH + 3-Oxooctodecanoyl-ACP <-> NADP + 3-Hydroxyoctodecanoyl-ACP in the cytosol. 3-Hydroxyoctodecanoyl-ACP:NADP+ oxidoreductase (EC 1.1.1.100), encoded by PRDB01000004_1_486 or PRDB01000011_1_115.
- H+ + NADH + trans-2,3-Dehydroacyl-[acyl-carrier protein] -> NAD + Acyl-[acyl-carrier protein] in the cytosol. acyl-[acyl-carrier-protein]:NAD+ oxidoreductase (EC 1.3.1.9), encoded by PRDB01000021_1_31.
- R-3-hydroxypalmitoyl-acyl-carrierprotein- <-> H2O + 2-Hexadecenoyl-[acyl-carrier protein] in the cytosol. (3R)-3-Hydroxypalmitoyl-[acyl-carrier protein] hydro-lyase (EC 4.2.1.59), encoded by PRDB01000001_1_1161 or PRDB01000017_1_95.
- H+ + NADH + (2E)-Octadecenoyl-[acp] -> NAD + Stearoyl-[acyl-carrier protein] in the cytosol. rxn07579 (EC 1.3.1.9), encoded by PRDB01000021_1_31.
- H2O + Stearoyl-[acyl-carrier protein] -> H+ + ACP + ocdca in the cytosol. rxn11700 (EC 3.1.2.14), encoded by PRDB01000010_1_174.
- ATP + CoA + ocdca -> PPi + H+ + AMP + strcoa in the cytosol. acyl-coenzyme A ligase (EC 6.2.1.2, 6.2.1.3), encoded by PRDB01000002_1_336.
- H+ + Malonyl-acyl-carrierprotein- + cis-dec-3-enoyl-[acyl-carrier protein] -> CO2 + ACP + 3-oxo-cis-dodec-5-enoyl-[acyl-carrier protein] in the cytosol. 3-oxoacyl-[acyl-carrier-protein] synthase (n-C12:1) (EC 2.3.1.179, 2.3.1.41), encoded by PRDB01000009_1_46 or PRDB01000011_1_113 or PRDB01000020_1_105.
- H+ + NADPH + 3-oxo-cis-dodec-5-enoyl-[acyl-carrier protein] <-> NADP + (R)-3-hydroxy-cis-dodec-5-enoyl-[acyl-carrier protein] in the cytosol. 3-oxoacyl-[acyl-carrier-protein] reductase (n-C12:1) (EC 1.1.1.100), encoded by PRDB01000004_1_486 or PRDB01000011_1_115.
- (R)-3-hydroxy-cis-dodec-5-enoyl-[acyl-carrier protein] -> H2O + trans-3-cis-5-dodecenoyl-[acyl-carrier protein] in the cytosol. 3-hydroxyacyl-[acyl-carrier-protein] dehydratase (n-C12:1) (EC 4.2.1.59), encoded by PRDB01000001_1_1161 or PRDB01000017_1_95.
- H+ + NADH + trans-3-cis-5-dodecenoyl-[acyl-carrier protein] <-> NAD + cis-dodec-5-enoyl-[acyl-carrier protein] in the cytosol. enoyl-[acyl-carrier-protein] reductase (NADH) (n-C12:1) (EC 1.3.1.9), encoded by PRDB01000021_1_31.
- H+ + Malonyl-acyl-carrierprotein- + cis-dodec-5-enoyl-[acyl-carrier protein] -> CO2 + ACP + 3-oxo-cis-myristol-7-eoyl-[acyl-carrier protein] in the cytosol. 3-oxoacyl-[acyl-carrier-protein] synthase (n-C14:1) (EC 2.3.1.179, 2.3.1.41), encoded by PRDB01000009_1_46 or PRDB01000011_1_113 or PRDB01000020_1_105.
- H+ + NADPH + 3-oxo-cis-myristol-7-eoyl-[acyl-carrier protein] <-> NADP + (R)-3-hydroxy-cis-myristol-7-eoyl-[acyl-carrier protein] in the cytosol. 3-oxoacyl-[acyl-carrier-protein] reductase (n-C14:1) (EC 1.1.1.100), encoded by PRDB01000004_1_486 or PRDB01000011_1_115.
- (R)-3-hydroxy-cis-myristol-7-eoyl-[acyl-carrier protein] -> H2O + trans-3-cis-7-myristoleoyl-[acyl-carrier protein] in the cytosol. 3-hydroxyacyl-[acyl-carrier-protein] dehydratase (n-C14:1) (EC 4.2.1.59), encoded by PRDB01000001_1_1161 or PRDB01000017_1_95.
- H+ + NADH + trans-3-cis-7-myristoleoyl-[acyl-carrier protein] <-> NAD + Tetradecenoyl-ACP in the cytosol. enoyl-[acyl-carrier-protein] reductase (NADH) (n-C14:1) (EC 1.3.1.9), encoded by PRDB01000021_1_31.
- H+ + Malonyl-acyl-carrierprotein- + Tetradecenoyl-ACP -> CO2 + ACP + 3-oxo-cis-palm-9-eoyl-[acyl-carrier protein] in the cytosol. 3-oxoacyl-[acyl-carrier-protein] synthase (n-C16:1) (EC 2.3.1.179, 2.3.1.41), encoded by PRDB01000009_1_46 or PRDB01000011_1_113 or PRDB01000020_1_105.
- H+ + NADPH + 3-oxo-cis-palm-9-eoyl-[acyl-carrier protein] <-> NADP + (R)-3-hydroxy-cis-palm-9-eoyl-[acyl-carrier protein] in the cytosol. 3-oxoacyl-[acyl-carrier-protein] reductase (n-C16:1) (EC 1.1.1.100), encoded by PRDB01000004_1_486 or PRDB01000011_1_115.
- (R)-3-hydroxy-cis-palm-9-eoyl-[acyl-carrier protein] -> H2O + trans-3-cis-9-palmitoleoyl-[acyl-carrier protein] in the cytosol. 3-hydroxyacyl-[acyl-carrier-protein] dehydratase (n-C16:1) (EC 4.2.1.59), encoded by PRDB01000001_1_1161 or PRDB01000017_1_95.
- H+ + NADH + trans-3-cis-9-palmitoleoyl-[acyl-carrier protein] <-> NAD + Hexadecenoyl-ACP in the cytosol. enoyl-[acyl-carrier-protein] reductase (NADH) (n-C16:1) (EC 1.3.1.9), encoded by PRDB01000021_1_31.
- H+ + Malonyl-acyl-carrierprotein- + Hexadecenoyl-ACP -> CO2 + ACP + 3-oxo-cis-vacc-11-enoyl-[acyl-carrier protein] in the cytosol. 3-oxoacyl-[acyl-carrier-protein] synthase (n-C18:1) (EC 2.3.1.179, 2.3.1.41), encoded by PRDB01000009_1_46 or PRDB01000011_1_113 or PRDB01000020_1_105.
- H+ + NADPH + 3-oxo-cis-vacc-11-enoyl-[acyl-carrier protein] <-> NADP + (R)-3-hydroxy-cis-vacc-11-enoyl-[acyl-carrier protein] in the cytosol. 3-oxoacyl-[acyl-carrier-protein] reductase (n-C18:1) (EC 1.1.1.100), encoded by PRDB01000004_1_486 or PRDB01000011_1_115.
- (R)-3-hydroxy-cis-vacc-11-enoyl-[acyl-carrier protein] -> H2O + trans-3-cis-11-vacceoyl-[acyl-carrier protein] in the cytosol. 3-hydroxyacyl-[acyl-carrier-protein] dehydratase (n-C18:1) (EC 4.2.1.59), encoded by PRDB01000001_1_1161 or PRDB01000017_1_95.
- H+ + NADH + trans-3-cis-11-vacceoyl-[acyl-carrier protein] <-> NAD + Octadecenoyl-ACP in the cytosol. enoyl-[acyl-carrier-protein] reductase (NADH) (n-C18:1) (EC 1.3.1.9), encoded by PRDB01000021_1_31.
- ATP [cytosol] + CoA [cytosol] + H+ [extracellular space] + Decanoate [extracellular space] -> PPi [cytosol] + 2 H+ [cytosol] + AMP [cytosol] + Decanoyl-CoA [cytosol]. fatty-acid-CoA ligase (decanoate transport via vectoral Co-A coupling) (EC 6.2.1.2, 6.2.1.3), encoded by PRDB01000002_1_336.
- ATP [cytosol] + CoA [cytosol] + H+ [extracellular space] + ddca [extracellular space] -> PPi [cytosol] + 2 H+ [cytosol] + AMP [cytosol] + Lauroyl-CoA [cytosol]. fatty-acid-CoA ligase (dodecanoate transport via vectoral Co-A coupling) (EC 6.2.1.2, 6.2.1.3), encoded by PRDB01000002_1_336.
- ATP [cytosol] + CoA [cytosol] + H+ [extracellular space] + Myristic acid [extracellular space] -> PPi [cytosol] + 2 H+ [cytosol] + AMP [cytosol] + Myristoyl-CoA [cytosol]. fatty-acid-CoA ligase (tetradecanoate transport via vectoral Co-A coupling) (EC 6.2.1.2, 6.2.1.3), encoded by PRDB01000002_1_336.
- ATP [cytosol] + CoA [cytosol] + H+ [extracellular space] + tetradecenoate [extracellular space] -> PPi [cytosol] + H+ [cytosol] + AMP [cytosol] + Tetradecenoyl-CoA [cytosol]. fatty-acid-CoA ligase (tetradecenoate transport via vectoral Co-A coupling) (EC 6.2.1.2, 6.2.1.3), encoded by PRDB01000002_1_336.
- ATP [cytosol] + CoA [cytosol] + H+ [extracellular space] + Palmitate [extracellular space] -> PPi [cytosol] + 2 H+ [cytosol] + AMP [cytosol] + Palmitoyl-CoA [cytosol]. fatty-acid-CoA ligase (hexadecanoate transport via vectoral Co-A coupling) (EC 6.2.1.2, 6.2.1.3), encoded by PRDB01000002_1_336.
- ATP [cytosol] + CoA [cytosol] + H+ [extracellular space] + hexadecenoate [extracellular space] -> PPi [cytosol] + H+ [cytosol] + AMP [cytosol] + Hexadecenoyl-CoA [cytosol]. fatty-acid-CoA ligase (hexadecenoate transport via vectoral Co-A coupling) (EC 6.2.1.2, 6.2.1.3), encoded by PRDB01000002_1_336.
- ATP [cytosol] + CoA [cytosol] + H+ [extracellular space] + ocdca [extracellular space] -> PPi [cytosol] + 2 H+ [cytosol] + AMP [cytosol] + strcoa [cytosol]. fatty-acid-CoA ligase (octadecanoate transport via vectoral Co-A coupling) (EC 6.2.1.2, 6.2.1.3), encoded by PRDB01000002_1_336.
- ATP [cytosol] + CoA [cytosol] + H+ [extracellular space] + octadecenoate [extracellular space] -> PPi [cytosol] + H+ [cytosol] + AMP [cytosol] + Octadecenoyl-CoA [cytosol]. fatty-acid-CoA ligase (octadecenoate transport via vectoral Co-A coupling) (EC 6.2.1.2, 6.2.1.3), encoded by PRDB01000002_1_336.
- ATP [cytosol] + CoA [cytosol] + H+ [extracellular space] + Hexanoate [extracellular space] -> PPi [cytosol] + 2 H+ [cytosol] + AMP [cytosol] + Hexanoyl-CoA [cytosol]. fatty-acid-CoA ligase (hexanoate transport via vectoral Co-A coupling) (EC 6.2.1.2, 6.2.1.3), encoded by PRDB01000002_1_336.
- ATP [cytosol] + CoA [cytosol] + H+ [extracellular space] + octanoate [extracellular space] -> PPi [cytosol] + 2 H+ [cytosol] + AMP [cytosol] + Octanoyl-CoA [cytosol]. fatty-acid-CoA ligase (octanoate transport via vectoral Co-A coupling) (EC 6.2.1.2, 6.2.1.3), encoded by PRDB01000002_1_336.
- ATP + CoA + octadecynoate -> PPi + AMP + Octadecynoyl-CoA in the cytosol. fatty-acid--CoA ligase (octadecynoate) (EC 6.2.1.2, 6.2.1.3), encoded by PRDB01000002_1_336.
- H2O + Octadecanoyl-ACP -> H+ + ACP + ocdca in the cytosol. fatty-acyl-ACP hydrolase (EC 3.1.2.14), encoded by PRDB01000010_1_174.
- ATP + CoA + Fatty acid (Iso-C16:1) <-> PPi + H+ + AMP + Iso-C16:1 CoA in the cytosol. fatty-acid--CoA ligase (Iso-C16:1) (EC 6.2.1.2, 6.2.1.3), encoded by PRDB01000002_1_336.
- ATP + CoA + Fatty acid (Anteiso-C17:1) <-> PPi + H+ + AMP + Anteiso-C17:1 CoA in the cytosol. fatty-acid--CoA ligase (anteiso-C17:1) (EC 6.2.1.2, 6.2.1.3), encoded by PRDB01000002_1_336.
- ATP + CoA + Fatty acid (Iso-C17:1) <-> PPi + H+ + AMP + Iso-C17:1 CoA in the cytosol. fatty-acid--CoA ligase (Iso-C17:1) (EC 6.2.1.2, 6.2.1.3), encoded by PRDB01000002_1_336.
- ATP + CoA + fa1 -> PPi + AMP + Iso-C14:0 CoA in the cytosol. fatty-acid--CoA ligase (Iso-C14:0) (EC 6.2.1.2, 6.2.1.3), encoded by PRDB01000002_1_336.
- ATP + CoA + fa4 -> PPi + AMP + Anteiso-C15:0 CoA in the cytosol. fatty-acid--CoA ligase (anteiso-C15:0) (EC 6.2.1.2, 6.2.1.3), encoded by PRDB01000002_1_336.
- ATP + CoA + fa3 -> PPi + AMP + Iso-C15:0 CoA in the cytosol. fatty-acid--CoA ligase (Iso-C15:0) (EC 6.2.1.2, 6.2.1.3), encoded by PRDB01000002_1_336.
- ATP + CoA + fa6 -> PPi + AMP + Iso-C16:0 CoA in the cytosol. fatty-acid--CoA ligase (Iso-C16:0) (EC 6.2.1.2, 6.2.1.3), encoded by PRDB01000002_1_336.
- ATP + CoA + fa11 -> PPi + AMP + Iso-C17:0 CoA in the cytosol. fatty-acid--CoA ligase (Iso-C17:0) (EC 6.2.1.2, 6.2.1.3), encoded by PRDB01000002_1_336.
- ATP + CoA + Oleate -> PPi + H+ + AMP + cis-octadec-9-enoyl-coa in the cytosol. acyl coa transferase (c18:1(c9)) (EC 6.2.1.2, 6.2.1.3), encoded by PRDB01000002_1_336.
- 12 H+ + 8 NADPH + 4 Malonyl-acyl-carrierprotein- + Iso-C6:0 ACP -> 4 H2O + 4 CO2 + 8 NADP + 4 ACP + Iso-C14:0 ACP in the cytosol. b-ketoacyl synthetase (Iso-C14:0) (EC 2.3.1.179, 2.3.1.41), encoded by PRDB01000009_1_46 or PRDB01000011_1_113 or PRDB01000020_1_105.
- 12 H+ + 8 NADPH + 4 Malonyl-acyl-carrierprotein- + Iso-C7:0 ACP -> 4 H2O + 4 CO2 + 8 NADP + 4 ACP + iso-C15:0 ACP in the cytosol. b-ketoacyl synthetase (Iso-C15:0) (EC 2.3.1.179, 2.3.1.41), encoded by PRDB01000009_1_46 or PRDB01000011_1_113 or PRDB01000020_1_105.
- 15 H+ + 10 NADPH + 5 Malonyl-acyl-carrierprotein- + Fatty Acid (n-C5:0 ACP) -> 5 H2O + 5 CO2 + 10 NADP + 5 ACP + pentadecanoyl-ACP (n-C15:0ACP) in the cytosol. b-ketoacyl synthetase (C15:0) (EC 2.3.1.179, 2.3.1.41), encoded by PRDB01000009_1_46 or PRDB01000011_1_113 or PRDB01000020_1_105.
- 15 H+ + 10 NADPH + 5 Malonyl-acyl-carrierprotein- + Iso-C6:0 ACP -> 5 H2O + 5 CO2 + 10 NADP + 5 ACP + Iso-C16:0 ACP in the cytosol. b-ketoacyl synthetase (Iso-C16:0) (EC 2.3.1.179, 2.3.1.41), encoded by PRDB01000009_1_46 or PRDB01000011_1_113 or PRDB01000020_1_105.
- 18 H+ + 12 NADPH + 6 Malonyl-acyl-carrierprotein- + Fatty Acid (n-C5:0 ACP) -> 6 H2O + 6 CO2 + 12 NADP + 6 ACP + heptadecanoyl-ACP (n-C17:0ACP) in the cytosol. b-ketoacyl synthetase (C17:0) (EC 2.3.1.179, 2.3.1.41), encoded by PRDB01000009_1_46 or PRDB01000011_1_113 or PRDB01000020_1_105.

Subsystem: stearate biosynthesis II (bacteria and plants)